Pentose and glucuronate interconversions in Streptococcus suis BM407
Subsystem of 568814.3 (emmamglass/PATHGENN), a genome-scale metabolic model of Streptococcus suis BM407. It holds 10 reactions and 10 genes.
The model file names no subsystems; reactions are grouped by the subsystem or pathway that their identifiers have in BiGG, VMH, KEGG or MetaCyc, so a group may be only a fragment of its pathway.
Gene identifiers with a prefix, such as ssb:SSUBM407_1898, appear to be sequence matches in KEGG and can belong to other species.

- Glucose-1-phosphate + UTP <-> PPi + UDP-glucose in the cytosol. GALU (EC 2.7.7.9), encoded by ssb:SSUBM407_1898.
- L-ribulose-5-phosphate <-> L-Xylulose 5-phosphate in the cytosol. Ribulose Phosphate 3 Epimerase (EC 5.-.-.-, 5.1.3.1, 5.1.3.22), encoded by ssb:SSUBM407_1914.
- Glucuronide + H2O <-> Alcohol + beta-D-Glucuronic acid in the cytosol. beta-D-glucuronoside glucuronosohydrolase (EC 3.2.1.31), encoded by ssb:SSUBM407_0780.
- beta-D-Glucuronic acid <-> D-Fructuronate in the cytosol. D-glucuronate aldose-ketose-isomerase (EC 5.3.1.12), encoded by ssb:SSUBM407_0783.
- D-Mannonate -> 2-keto-3-deoxygluconate + H2O in the cytosol. D-mannonate hydro-lyase (EC 4.2.1.8), encoded by ssb:SSUBM407_0784.
- NAD + 2-keto-3-deoxygluconate <-> 2,5-Diketo-3-deoxy-D-gluconate + NADH + H+ in the cytosol. 2-Dehydro-3-deoxy-D-gluconate:NAD+ 5-oxidoreductase (EC 1.1.1.125, 1.1.1.127), encoded by swa:A284_11480 or cate:C2869_03890.
- L-ribulose-5-phosphate <-> D-Xylulose5-phosphate in the cytosol. L-ribulose-5-phosphate 4-epimerase (EC 5.1.3.4), encoded by ssb:SSUBM407_1913.
- 3-keto-L-gulonate-6-phosphate + H+ -> CO2 + L-Xylulose 5-phosphate in the cytosol. 3-dehydro-L-gulonate-6-phosphate carboxy-lyase (EC 4.1.1.85), encoded by ssb:SSUBM407_1915.
- galacturonate <-> D-Tagaturonate in the cytosol. D-Galacturonate aldose-ketose-isomerase (EC 5.3.1.12), encoded by ssb:SSUBM407_0783.
- beta-D-Xylose + NADP <-> D-Xylonolactone + NADPH + H+ in the cytosol. D-xylose:NADP+ 1-oxidoreductase (EC 1.1.1.179), encoded by pkb:B4V02_20495.